AGORA2 Enterococcus faecalis B1505: Starch and sucrose metabolism
Organism: Enterococcus faecalis B1505
10 reactions and 12 genes.

- cellobiose + H2O => 2 D-glucose in the cytosol. 1,4-beta-D-Glucan glucohydrolase (EC 3.2.1.21), encoded by S95_RS11915 or S95_RS08995 or S95_RS10140 or S95_RS10165.
- H2O + alpha-Methyl-D-glucoside <=> D-glucose + methanol in the cytosol. beta-glucosidase (methyl-alpha-D-glucoside) (EC 3.2.1.21), encoded by S95_RS08995 or S95_RS10165 or S95_RS10140 or S95_RS11915.
- H2O + beta-Methylglucoside <=> D-glucose + methanol in the cytosol. beta-glucosidase (EC 3.2.1.21), encoded by S95_RS11915 or S95_RS10165 or S95_RS10140 or S95_RS08995.
- Maltose + phosphate <=> beta D-Glucose 1-phosphate + D-glucose in the cytosol. Maltose phosphorylase (EC 2.4.1.8), encoded by S95_RS08690 and unknown gene.
- phosphate + Trehalose <=> beta D-Glucose 1-phosphate + D-glucose in the cytosol. alpha,alpha-Trehalose:orthophosphate beta-D-glucosyltransferase (EC 2.4.1.64), encoded by unknown gene and S95_RS08690.
- H2O + Sucrose 6-phosphate => D-Fructose + D-Glucose 6-phosphate in the cytosol. beta-fructofuranosidase (EC 3.2.1.26), no gene assigned.
- phosphate + alpha,alpha-Trehalose 6-phosphate <=> D-Glucose 1-phosphate + D-Glucose 6-phosphate in the cytosol. trehalose 6-phosphate:phosphate b-D-glucosyltransferase (EC 2.4.1.216), encoded by S95_RS18870.
- H2O + Maltose => 2 D-glucose in the cytosol. Alpha-Glucosidase (EC 3.2.1.20), encoded by S95_RS10690 or S95_RS12935.
- H2O + Maltose 6-phosphate => D-Glucose 6-phosphate + D-glucose in the cytosol. maltose-6-phosphate hydrolase (EC 3.2.1.122), no gene assigned.
- Acetyl-CoA + Maltose <=> Acetyl-maltose + CoA in the cytosol. maltose O-acetyltransferase (EC 2.3.1.79), encoded by S95_RS05250 or S95_RS17745 or S95_RS17925 or S95_RS09305.

Genes: S95_RS11915, S95_RS08995, S95_RS10140, S95_RS10165, S95_RS10690, S95_RS12935, S95_RS05250, S95_RS17745, S95_RS17925, S95_RS09305, S95_RS08690, S95_RS18870